De Novo Triacylglycerol Biosynthesis TG(20:1(11Z)/14:0/20:5(5Z,8Z,11Z,14Z,17Z)) (SMP0022579, PW023454)

Organism: Homo sapiens
Category: Metabolite Pathway / Metabolic

Description:
A triglyceride (TG, triacylglycerol, TAG, or triacylglyceride) is an ester derived from glycerol and three fatty acids. Triglycerides are the main constituents of body fat in humans and other animals, as well as vegetable fat. They are also present in the blood to enable the bidirectional transference of adipose fat and blood glucose from the liver, and are a major component of human skin oils. (Wikipedia) De novo biosynthesis of triglycerides is also known as the phosphatidic acid pathway, and it is mainly associated with the liver and adipose tissue. All membrane-localized enzymes are coloured dark green in the image. First, dihydroxyacetone phosphate (or glycerone phosphate) from glycolysis is used by the cytosolic enzyme glycerol-3-phosphate dehydrogenase [NAD(+)] to synthesize sn-glycerol 3-phosphate. Second, the mitochondrial outer membrane enzyme glycerol-3-phosphate acyltransferase esterifies an acyl-group to the sn-1 position of sn-glycerol 3-phosphate to form 1-acyl-sn-glycerol 3-phosphate (lysophosphatidic acid or LPA). The next three steps are localized to the endoplasmic reticulum membrane. The enzyme 1-acyl-sn-glycerol-3-phosphate acyltransferase converts LPA into phosphatidic acid (1,2-diacyl-sn-glycerol 3-phosphate) by esterifying an acyl-group to the sn-2 position of the glycerol backbone. Next, magnesium-dependent phosphatidate phosphatase catalyzes the conversion of phosphatidic acid into diacylglycerol. Last, the enzyme diacylglycerol O-acyltransferase synthesizes triacylglycerol from diacylglycerol and a fatty acyl-CoA.

Steps:
1. NADH + Dihydroxyacetone phosphate + Hydrogen Ion => NAD + Glycerol 3-phosphate; enzyme: Glycerol-3-phosphate dehydrogenase [NAD(+)], cytoplasmic (GPD1)
2. Gondoyl-CoA + Glycerol 3-phosphate => Coenzyme A + LPA(20:1(11Z)/0:0); enzyme: Glycerol-3-phosphate acyltransferase 1, mitochondrial (GPAM)
3. LPA(20:1(11Z)/0:0) + Tetradecanoyl-CoA => Coenzyme A + PA(20:1(11Z)/14:0); enzyme: 1-acyl-sn-glycerol-3-phosphate acyltransferase alpha (AGPAT1)
4. Water + PA(20:1(11Z)/14:0) => DG(20:1(11Z)/14:0/0:0) + Phosphate; enzyme: Phosphatidate phosphatase LPIN1 (LPIN1)
5. Eicosapentaenoyl-CoA + DG(20:1(11Z)/14:0/0:0) => Coenzyme A + TG(20:1(11Z)/14:0/20:5(5Z,8Z,11Z,14Z,17Z)); enzyme: Diacylglycerol O-acyltransferase 1 (DGAT1)

Linked pathways:
Glycolysis via Dihydroxyacetone phosphate

Proteins:
Glycerol-3-phosphate acyltransferase 1, mitochondrial (GPAM, Q9HCL2); Glycerol-3-phosphate dehydrogenase [NAD(+)], cytoplasmic (GPD1, P21695); 1-acyl-sn-glycerol-3-phosphate acyltransferase alpha (AGPAT1, Q99943); Diacylglycerol O-acyltransferase 1 (DGAT1, O75907); Phosphatidate phosphatase LPIN1 (LPIN1, Q14693)

Metabolites:
Coenzyme A; DG(20:1(11Z)/14:0/0:0); Dihydroxyacetone phosphate; Eicosapentaenoyl-CoA; Glycerol 3-phosphate; Gondoyl-CoA; Hydrogen Ion; LPA(20:1(11Z)/0:0); NAD; NADH; PA(20:1(11Z)/14:0); Phosphate; TG(20:1(11Z)/14:0/20:5(5Z,8Z,11Z,14Z,17Z)); Tetradecanoyl-CoA; Water

References:
PMID 18238778, PMID 21873652, PMID 16214399, PMID 8944226, PMID 24549054, PMID 7772607, PMID 14702039, PMID 17974005